43770.575 (emmamglass/PATHGENN): Glycolysis / Gluconeogenesis
Organism: Corynebacterium striatum
26 reactions and 39 genes.
The model file names no subsystems; reactions are grouped by the subsystem or pathway that their identifiers have in BiGG, VMH, KEGG or MetaCyc, so a group may be only a fragment of its pathway.
The model names genes by KEGG entries, such as beba:BWI17_13875. These are probably homologs, not this organism's own genes.

1. 2-Phospho-D-glycerate 2,3-phosphomutase (rxn35234_c), EC 5.4.2.1, 5.4.2.11, 5.4.2.12
   3-Phosphoglycerate <-> 2-Phospho-D-glycerate  (cytosol)
   Genes: beba:BWI17_13875 or mse:Msed_0773 or cstr:CBE89_12130

2. 14-3-2-protein (rxn37953_c), EC 4.2.1.11
   2-Phospho-D-glycerate <-> H2O + Phosphoenolpyruvate  (cytosol)
   Genes: cstr:CBE89_09035

3. ATP:pyruvate 2-O-phosphotransferase (rxn35242_c), EC 2.7.1.40
   ADP + Phosphoenolpyruvate + H+ <-> ATP + Pyruvate  (cytosol)
   Genes: cstr:CBE89_05355

4. pyruvate dehydrogenase E1 component alpha subunit (rxn31361_c), EC 1.2.4.1, 2.2.1.6, 4.1.1.1
   Pyruvate + TPP + H+ -> 2-Hydroxyethyl-ThPP + CO2  (cytosol)
   Genes: cstr:CBE89_04675 or csp:WM42_0718 or cstr:CBE89_07880 or cstr:CBE89_07875

5. 2-(alpha-Hydroxyethyl)thiamine diphosphate:lipoamide (rxn34254_c), EC 1.2.4.1
   Lipoamide + 2-Hydroxyethyl-ThPP <-> TPP + S-Acetyldihydrolipoamide  (cytosol)
   Genes: cstr:CBE89_04675

6. (S)-Lactate:NAD+ oxidoreductase (rxn34240_c), EC 1.1.1.27
   L-Lactate + NAD <-> NADH + Pyruvate + H+  (cytosol)
   Genes: csp:WM42_0003 or cstr:CBE89_01975

7. Gtp:Oxaloacetate Carboxy-Lyase (Adding Gtp;Phosphoenolpyruvate-Forming) (rxn00305_c), EC 4.1.1.32
   Oxaloacetate + GTP <-> CO2 + GDP + Phosphoenolpyruvate  (cytosol)
   Genes: cstr:CBE89_02165

8. Enzyme N6-(Dihydrolipoyl)Lysine:Nad+ Oxidoreductase; Dihydrolipoyl Dehydrogenase (rxn31329_c), EC 1.8.1.4
   Dihydrolipoamide-E + NAD <-> Enzyme N6-(lipoyl)lysine + NADH + H+  (cytosol)
   Genes: cthm:CFE_2278 or lil:LA_2115 or dod:DCS32_12455 or fpf:DCC35_00095 or cstr:CBE89_12460

9. 3-PGK (rxn38257_c), EC 2.7.2.3
   ATP + 3-Phosphoglycerate <-> 1,3-Bisphospho-D-glycerate + ADP  (cytosol)
   Genes: cstr:CBE89_07505

10. 3-phosphoglyceraldehyde dehydrogenase (rxn38113_c), EC 1.2.1.12, 1.2.1.59
   Glyceraldehyde3-phosphate + NAD + Phosphate <-> NADH + H+ + 1,3-Bisphospho-D-glycerate  (cytosol)
   Genes: cstr:CBE89_07510 or cstr:CBE89_09150

11. Aldose 1-epimerase (rxn34185_c), EC 5.1.3.3
   D-Glucose <-> beta-D-Glucose  (cytosol)
   Genes: cstr:CBE89_10665

12. Glucokinase (rxn33404_c), EC 2.7.1.1, 2.7.1.2
   beta-D-Glucose + ATP <-> beta-D-Glucose 6-phosphate + ADP + H+  (cytosol)
   Genes: cstr:CBE89_04990 or lfb:C1X05_09300

13. Glucose-6-Phosphate Isomerase (rxn34220_c), EC 5.1.3.15, 5.3.1.9
   D-glucose-6-phosphate <-> beta-D-Glucose 6-phosphate  (cytosol)
   Genes: ica:Intca_2512 or cstr:CBE89_09520 or splb:SFPGR_17730

14. Glucose-6-Phosphate Isomerase (rxn33486_c), EC 5.3.1.9
   beta-D-Glucose 6-phosphate <-> D-fructose-6-phosphate  (cytosol)
   Genes: ica:Intca_2512 or cstr:CBE89_09520

15. Alpha-D-Glucose-1-Phosphate Phosphohydrolase (rxn15095_c), EC 3.1.3.10
   H2O + Glucose-1-phosphate -> Phosphate + ALPHA-D-GLUCOSE  (cytosol)
   Genes: ngv:CDO52_24030 or kbs:EPA93_12790

16. ATP:alpha-D-glucose 6-phosphotransferase (rxn38359_c), EC 2.7.1.1, 2.7.1.2
   ALPHA-D-GLUCOSE + ATP <-> 6-O-phosphonato-alpha-D-glucopyranose + ADP + H+  (cytosol)
   Genes: cstr:CBE89_04990 or lfb:C1X05_09300

17. RXN-6182 (rxn38399_c), EC 5.3.1.9
   6-O-phosphonato-alpha-D-glucopyranose <-> 6-O-phosphonato-beta-D-fructofuranose  (cytosol)
   Genes: ica:Intca_2512 or cstr:CBE89_09520

18. 6-phosphofructokinase (rxn38004_c), EC 2.7.1.11
   ATP + 6-O-phosphonato-beta-D-fructofuranose <-> ADP + H+ + 1,6-di-O-phosphonato-beta-D-fructofuranose  (cytosol)
   Genes: cstr:CBE89_07955

19. D-fructose 1,6-diphosphatase (rxn30665_c), EC 3.1.3.11
   H2O + 1,6-di-O-phosphonato-beta-D-fructofuranose <-> Phosphate + 6-O-phosphonato-beta-D-fructofuranose  (cytosol)
   Genes: cstr:CBE89_08895

20. 1,6-Diphosphofructose aldolase (rxn38097_c), EC 4.1.2.13
   1,6-di-O-phosphonato-beta-D-fructofuranose <-> Glycerone-phosphate + Glyceraldehyde3-phosphate  (cytosol)
   Genes: cstr:CBE89_02465

21. Triosephosphate Isomerase (rxn33035_c), EC 5.3.1.1
   Glyceraldehyde3-phosphate <-> Glycerone-phosphate  (cytosol)
   Genes: cstr:CBE89_07500 or pdl:Pyrde_0049

22. Phosphoglucomutase (rxn33867_c), EC 5.4.2.2, 5.4.2.5
   Glucose-1-phosphate <-> D-glucose-6-phosphate  (cytosol)
   Genes: salx:SALLE_v1c03860 or cstr:CBE89_03285

23. Itp:Oxaloacetate Carboxy-Lyase (Adding Itp; Phosphoenolpyruvate-Forming) (rxn00519_c), EC 4.1.1.32
   Oxaloacetate + ITP -> CO2 + Phosphoenolpyruvate + IDP  (cytosol)
   Genes: cstr:CBE89_02165

24. ALCOHOL-DEHYDROG-RXN (rxn38034_c), EC 1.1.1.1, 1.1.1.71
   Ethanol + NAD <-> NADH + H+ + Acetaldehyde  (cytosol)
   Genes: cee:CENDO_04025 or hya:HY04AAS1_1631

25. Aldehyde Dehydrogenase, Putative (Aldh) (rxn31362_c), EC 1.2.1.3, 1.2.1.5
   H2O + NAD + Acetaldehyde <-> NADH + Acetate + 2 H+  (cytosol)
   Genes: bme:BMEII0141

26. Aldehyde Dehydrogenase, Putative / Antiquitin, Putative (rxn31363_c), EC 1.2.1.3, 1.2.1.4, 1.2.1.5
   H2O + NADP + Acetaldehyde <-> NADPH + Acetate + 2 H+  (cytosol)
   Genes: cstr:CBE89_02380

Genes: beba:BWI17_13875, mse:Msed_0773, cstr:CBE89_12130, cthm:CFE_2278, lil:LA_2115, dod:DCS32_12455, fpf:DCC35_00095, cstr:CBE89_12460, cstr:CBE89_07505, cstr:CBE89_04675, csp:WM42_0718, cstr:CBE89_07880, cstr:CBE89_07875, cstr:CBE89_07510, cstr:CBE89_09150, cstr:CBE89_04990, lfb:C1X05_09300, cstr:CBE89_07500, pdl:Pyrde_0049, cstr:CBE89_05355, ica:Intca_2512, cstr:CBE89_09520, splb:SFPGR_17730, cstr:CBE89_10665, csp:WM42_0003, cstr:CBE89_01975, ngv:CDO52_24030, kbs:EPA93_12790, salx:SALLE_v1c03860, cstr:CBE89_03285, cstr:CBE89_02165, cstr:CBE89_07955, bme:BMEII0141, cstr:CBE89_08895, cstr:CBE89_02465, cee:CENDO_04025, hya:HY04AAS1_1631, cstr:CBE89_09035, cstr:CBE89_02380